B_producta (DriesClose/Validation-PaRMMoSaHN): L-threonine degradation III (to methylglyoxal)
Organism: an organism or community that the file does not name
5 reactions and 6 genes.

- NAD + L-Threonine → H+ + NADH + L-2-Amino-acetoacetate in the cytosol. L-Threonine:NAD+ oxidoreductase (EC 1.1.1.103), encoded by OCPOBL_18335 or OCPOBL_19010 or OCPOBL_20305 or OCPOBL_27740. KEGG R01465; MetaNetX MNXR103402.
- H2O + O2 + Tyramine → H2O2 + NH3 + 4-Hydroxyphenylacetaldehyde in the cytosol. Tyramine:oxygen oxidoreductase(deaminating)(flavin-containing) (EC 1.4.3.4, 1.4.3.9), encoded by OCPOBL_01345 or OCPOBL_01800. KEGG R02382; MetaNetX MNXR104996.
- H2O + O2 + Aminoacetone → H2O2 + NH3 + 2-Oxopropanal in the cytosol. Aminoacetone:oxygen oxidoreductase(deaminating)(flavin-containing) (EC 1.4.3.4, 1.4.3.9), encoded by OCPOBL_01345 or OCPOBL_01800. KEGG R02529; MetaNetX MNXR95149.
- H2O + O2 + Phenethylamine → H2O2 + NH3 + alpha-Tolualdehyde in the cytosol. Phenethylamine:oxygen oxidoreductase (deaminating) (EC 1.4.3.4, 1.4.3.9), encoded by OCPOBL_01345 or OCPOBL_01800. KEGG R02613; MetaNetX MNXR102461.
- H2O + O2 + Dopamine → H2O2 + NH3 + Protocatechuatealdehyde in the cytosol. 4-(2-Aminoethyl)-1,2-benzenediol:oxygen oxidoreductase(deaminating)(flavin-containing) (EC 1.4.3.4, 1.4.3.9), encoded by OCPOBL_01345 or OCPOBL_01800. KEGG R04300; MetaNetX MNXR94989.